One subsystem of bin_003 (David-Lee86/min-com-choc), a genome-scale metabolic model of an organism or community that the file does not name: 5 reactions and 7 genes.

- N-acetyl-L-ornithine + 2-oxoglutarate <-> L-glutamate + N-acetyl-L-glutamate 5-semialdehyde in the cytosol. N2-Acetyl-L-ornithine:2-oxoglutarate aminotransferase, encoded by (bin_003_contig11_185407_186627_+) or (bin_003_contig12_85195_86415_-).
- L-glutamate + acetyl-CoA -> H+ + N-acetyl-L-glutamate + coenzyme A in the cytosol. Acetyl-CoA:L-glutamate N-acetyltransferase, encoded by (bin_003_contig8_40661_42034_+) or (bin_003_contig6_235019_236347_-) or (bin_003_contig8_38578_39351_+).
- N-acetyl-L-glutamate + ATP -> N-acetylglutamyl-phosphate + ADP in the cytosol. ATP:N-acetyl-L-glutamate 5-phosphotransferase, encoded by bin_003_contig8_38578_39351_+.
- H+ + N-acetylglutamyl-phosphate + NADPH -> N-acetyl-L-glutamate 5-semialdehyde + NADP+ + phosphate in the cytosol. N-Acetyl-L-glutamate-5-semialdehyde:NADP+ 5-oxidoreductase, encoded by bin_003_contig8_37528_38562_+.
- N-acetyl-L-ornithine + H2O -> L-ornithine + acetate in the cytosol. N2-Acetyl-L-ornithine amidohydrolase, encoded by bin_003_contig8_36240_37388_-.

Subsystem: L-ornithine biosynthesis I